One subsystem of new_model_v2 (LewisLabUCSD/celegans_reconciliation), a genome-scale metabolic model of an organism or community that the file does not name: 3 reactions.

1. carboxylic acid—CoA ligase (GDP-forming), EC 6.2.1.10
   GTP + CoA + R total => Phosphate + GDP + R total Coenzyme A  (cytosol)

2. acyl-CoA hydrolase, EC 3.1.2.20
   H2O + R total Coenzyme A => H+ + CoA + R total  (cytosol)

3. butyrate—CoA ligase, EC 6.2.1.2
   ATP + CoA + R total => AMP + Diphosphate + R total Coenzyme A  (cytosol)

Subsystem: Needed Glycerolipid metabolsim